97253.0 (lanl/friendlyNets): Arginine and proline metabolism
Organism: Eubacterium plexicaudatum
15 reactions and 23 genes.
The model file names no subsystems; reactions are grouped by the subsystem or pathway that their identifiers have in BiGG, VMH, KEGG or MetaCyc, so a group may be only a fragment of its pathway.

1. N2-Acetyl-L-ornithine:2-oxoglutarate aminotransferase, EC 2.6.1.11
   2-Oxoglutarate + N-Acetylornithine <=> 2-Acetamido-5-oxopentanoate + L-Glutamate  (cytosol)
   Genes: KAI4448028.1 or KAI4448027.1 or KAI4446607.1

2. ATP:L-glutamate 5-phosphotransferase, EC 2.7.2.11
   L-Glutamate + ATP => L-Glutamyl 5-phosphate + ADP  (cytosol)
   Genes: KAI4451838.1

3. L-glutamate-5-semialdehyde:NADP+ 5-oxidoreductase (phosphorylating), EC 1.2.1.41
   NADPH + H+ + L-Glutamyl 5-phosphate => L-Glutamate5-semialdehyde + NADP + Phosphate  (cytosol)
   Genes: KAI4451839.1

4. L-glutamate 5-semialdehyde dehydratase (spontaneous)
   L-Glutamate5-semialdehyde => H2O + H+ + 1-Pyrroline-5-carboxylate  (cytosol)

5. L-Proline:NADP+ 5-oxidoreductase, EC 1.5.1.2
   NADP + L-Proline <=> 1-Pyrroline-5-carboxylate + NADPH + 2 H+  (cytosol)
   Genes: KAI4452001.1

6. L-Proline:NAD+ 5-oxidoreductase, EC 1.5.1.2
   NAD + L-Proline <=> NADH + 2 H+ + 1-Pyrroline-5-carboxylate  (cytosol)
   Genes: KAI4452001.1

7. Acetyl-CoA:L-glutamate N-acetyltransferase, EC 2.3.1.1
   Acetyl-CoA + L-Glutamate => N-Acetyl-L-glutamate + CoA + H+  (cytosol)
   Genes: KAI4449791.1 or KAI4450733.1 or KAI4449989.1 or KAI4450455.1 or KAI4450242.1 or KAI4449140.1 or KAI4445668.1 or KAI4448402.1 or KAI4446704.1 or KAI4449990.1 or KAI4446703.1 or KAI4445459.1

8. N2-Acetyl-L-ornithine:L-glutamate N-acetyltransferase, EC 2.3.1.35
   N-Acetylornithine + L-Glutamate <=> Ornithine + N-Acetyl-L-glutamate  (cytosol)
   Genes: KAI4449791.1

9. Carbamoyl-phosphate:L-ornithine carbamoyltransferase, EC 2.1.3.3
   Ornithine + Carbamoylphosphate => Phosphate + H+ + Citrulline  (cytosol)
   Genes: KAI4451168.1

10. ATP:N-acetyl-L-glutamate 5-phosphotransferase, EC 2.7.2.8
   ATP + N-Acetyl-L-glutamate <=> n-acetylglutamyl-phosphate + ADP  (cytosol)
   Genes: KAI4448029.1

11. N-acetyl-L-glutamate-5-semialdehyde:NADP+ 5-oxidoreductase (phosphrylating), EC 1.2.1.38
   NADPH + H+ + n-acetylglutamyl-phosphate => NADP + Phosphate + 2-Acetamido-5-oxopentanoate  (cytosol)
   Genes: KAI4448031.1

12. 4-Aminobutyraldehyde:NAD+ oxidoreductase, EC 1.2.1.3
   4-Aminobutanal + H2O + NADP => GABA + NADPH + 2 H+  (cytosol)
   Genes: KAI4451857.1 or KAI4451856.1

13. 4-aminobutanal:NAD+ 1-oxidoreductase, EC 1.2.1.-, 1.2.1.19, 1.2.1.3
   H2O + NAD + 4-Aminobutanal => NADH + 2 H+ + GABA  (cytosol)
   Genes: KAI4451857.1 or KAI4451856.1

14. carboxyspermidine:NADP+ oxidoreductase, EC 1.5.1.-, 1.5.1.43
   NADPH + H+ + Putrescine + L-Aspartate4-semialdehyde => H2O + NADP + (2S)-2-amino-5-[(3-aminopropyl)amino]pentanoate  (cytosol)

15. carboxyspermidine carboxy-lyase (spermidine-forming), EC 4.1.1.-, 4.1.1.96
   (2S)-2-amino-5-[(3-aminopropyl)amino]pentanoate + H+ => CO2 + Spermidine  (cytosol)

Genes: KAI4451838.1, KAI4449791.1, KAI4450733.1, KAI4449989.1, KAI4450455.1, KAI4450242.1, KAI4449140.1, KAI4445668.1, KAI4448402.1, KAI4446704.1, KAI4449990.1, KAI4446703.1, KAI4445459.1, KAI4448028.1, KAI4448027.1, KAI4446607.1, KAI4448029.1, KAI4452001.1, KAI4451857.1, KAI4451856.1, KAI4451839.1, KAI4448031.1, KAI4451168.1